Clostridium_perfringens_ATCC_13124_SEED_model (Waschina/gapseqEval): Limonene and pinene degradation
Organism: Clostridium perfringens ATCC 13124
3 reactions and 2 genes.
The model file names no subsystems; reactions are grouped by the subsystem or pathway that their identifiers have in BiGG, VMH, KEGG or MetaCyc, so a group may be only a fragment of its pathway.

1. trans-2-Methyl-5-isopropylhexa-2,5-dienal dehydrogenase, EC 1.2.1.-
   H2O + NAD + trans-2-Methyl-5-isopropylhexa-2,5-dienal ⇌ NADH + 2 H+ + trans-2-Methyl-5-isopropylhexa-2,5-dienoic acid  (cytosol_0)
   Genes: fig|195103.10.peg.2100

2. cis-2-Methyl-5-isopropylhexa-2,5-dienal dehydrogenase, EC 1.2.1.-
   H2O + NAD + cis-2-Methyl-5-isopropylhexa-2,5-dienal ⇌ NADH + 2 H+ + cis-2-Methyl-5-isopropylhexa-2,5-dienoic acid  (cytosol_0)
   Genes: fig|195103.10.peg.2100

3. rxn04238, EC 3.7.1.-
   H2O + 4-Isopropenyl-2-oxy-cyclohexanecarboxyl-CoA ⇌ H+ + 3-Isopropenylpimelyl-CoA  (cytosol_0)
   Genes: fig|195103.10.peg.1382